SRR9222241.asm1 (Gibbons-Lab/2021_microbiome_course_data): Lysine metabolism
Organism: an organism or community that the file does not name
5 reactions and 2 genes.
The model file names no subsystems; reactions are grouped by the subsystem or pathway that their identifiers have in BiGG, VMH, KEGG or MetaCyc, so a group may be only a fragment of its pathway.

1. Cadaverine aminotranferase
   1,5-Diaminopentane + 2-Oxoglutarate -> L-Glutamate + H2O + H+ + Piperideine  (cytosol)

2. 5-aminopentanoate:2-oxoglutarate aminotransferase, EC 2.6.1.48
   5-Aminopentanoate + 2-Oxoglutarate <-> L-Glutamate + 5-Oxopentanoate  (cytosol)
   Genes: k79_100_16

3. Glutarate-semialdehyde:NAD+ oxidoreductase, EC 1.2.1.20
   H2O + NAD+ + 5-Oxopentanoate <-> Glutarate + 2 H+ + NADH  (cytosol)

4. Glutarate hydroxylase
   2-Oxoglutarate + Glutarate + O2 -> (S)-2-Hydroxyglutarate + CO2 + Succinate  (cytosol)

5. Piperideine dehydrogenase, EC 1.5.1
   2 H2O + NAD+ + Piperideine -> 5-Aminopentanoate + H+ + NADH  (cytosol)
   Genes: k79_92_70

Genes: k79_100_16, k79_92_70